Pathway: Metabolic pathways - Pseudomonas soli (part 2 of 5)
KEGG pathway pmos01100
Organism: Pseudomonas soli (Prokaryotes > Bacteria > other Gammaproteobacteria > Pseudomonas)
Projected from a reference pathway through KEGG orthologs, so not all of it need apply to this organism.
Only part of this genome's gene assignments is listed here.

PreQ1 biosynthesis, GTP => 7-Aminomethyl-7-deazaguanine (module M00988, complete in this genome)
(1) GTP <=> Formamidopyrimidine nucleoside triphosphate. GTP + H2O <=> Formamidopyrimidine nucleoside triphosphate (R00428, EC 3.5.4.16). Catalysed by GTP cyclohydrolase IA: O165_002820; GTP cyclohydrolase IB: O165_022975.
(2) Formamidopyrimidine nucleoside triphosphate <=> 2,5-Diaminopyrimidine nucleoside triphosphate. Formamidopyrimidine nucleoside triphosphate + H2O <=> 2,5-Diaminopyrimidine nucleoside triphosphate + Formate (R05046, EC 3.5.4.16). Catalysed by GTP cyclohydrolase IA: O165_002820; GTP cyclohydrolase IB: O165_022975.
(3) 2,5-Diaminopyrimidine nucleoside triphosphate <=> 2,5-Diamino-6-(5'-triphosphoryl-3',4'-trihydroxy-2'-oxopentyl)-amino-4-oxopyrimidine (R05048, EC 3.5.4.16). Catalysed by GTP cyclohydrolase IA: O165_002820; GTP cyclohydrolase IB: O165_022975.
(4) 2,5-Diamino-6-(5'-triphosphoryl-3',4'-trihydroxy-2'-oxopentyl)-amino-4-oxopyrimidine <=> 7,8-Dihydroneopterin 3'-triphosphate. 7,8-Dihydroneopterin 3'-triphosphate + H2O <=> 2,5-Diamino-6-(5'-triphosphoryl-3',4'-trihydroxy-2'-oxopentyl)-amino-4-oxopyrimidine (R04639, EC 3.5.4.16). Catalysed by GTP cyclohydrolase IA: O165_002820; GTP cyclohydrolase IB: O165_022975.
(5) 7,8-Dihydroneopterin 3'-triphosphate <=> 6-Carboxy-5,6,7,8-tetrahydropterin. 7,8-Dihydroneopterin 3'-triphosphate + H2O <=> 6-Carboxy-5,6,7,8-tetrahydropterin + Acetaldehyde + Triphosphate (R09959, EC 4.1.2.50). Catalysed by 6-pyruvoyltetrahydropterin/6-carboxytetrahydropterin synthase: O165_013745.
(6) 6-Carboxy-5,6,7,8-tetrahydropterin <=> 7-Carboxy-7-carbaguanine. Reaction R10002.
(7) 7-Carboxy-7-carbaguanine <=> 7-Cyano-7-carbaguanine. Reaction R09978.
(8) 7-Cyano-7-carbaguanine <=> 7-Aminomethyl-7-carbaguanine. Reaction R07605.

Leucine degradation, leucine => acetoacetate + acetyl-CoA (module M00036, complete in this genome)
(1) L-Leucine <=> 4-Methyl-2-oxopentanoate. L-Leucine + 2-Oxoglutarate <=> 4-Methyl-2-oxopentanoate + L-Glutamate (R01090, EC 2.6.1.42). Catalysed by branched-chain amino acid aminotransferase: O165_008060.
(2) 4-Methyl-2-oxopentanoate + Enzyme N6-(lipoyl)lysine => [Dihydrolipoyllysine-residue (2-methylpropanoyl)transferase] S-(3-methylbutanoyl)dihydrolipoyllysine. Reaction R07601 then R07602.
(3) [Dihydrolipoyllysine-residue (2-methylpropanoyl)transferase] S-(3-methylbutanoyl)dihydrolipoyllysine <=> 3-Methylbutanoyl-CoA + Enzyme N6-(dihydrolipoyl)lysine. Reaction R04097.
(4) Enzyme N6-(dihydrolipoyl)lysine <=> Enzyme N6-(lipoyl)lysine. Enzyme N6-(dihydrolipoyl)lysine + NAD+ <=> Enzyme N6-(lipoyl)lysine + NADH + H+ (R07618, EC 1.8.1.4). Catalysed by dihydrolipoyl dehydrogenase: O165_014715, O165_015640, O165_022995.
(5) From the product of step 3: 3-Methylbutanoyl-CoA <=> 3-Methylcrotonyl-CoA. Reaction R04095.
(6) 3-Methylcrotonyl-CoA <=> 3-Methylglutaconyl-CoA. Reaction R04138.
(7) 3-Methylglutaconyl-CoA <=> (S)-3-Hydroxy-3-methylglutaryl-CoA. (S)-3-Hydroxy-3-methylglutaryl-CoA <=> 3-Methylglutaconyl-CoA + H2O (R02085, EC 4.2.1.18). Catalysed by methylglutaconyl-CoA hydratase: O165_003885.
(8) (S)-3-Hydroxy-3-methylglutaryl-CoA <=> Acetoacetate. (S)-3-Hydroxy-3-methylglutaryl-CoA <=> Acetyl-CoA + Acetoacetate (R01360, EC 4.1.3.4). Catalysed by hydroxymethylglutaryl-CoA lyase: O165_011280.

Citrate cycle, first carbon oxidation, oxaloacetate => 2-oxoglutarate (module M00010, complete in this genome)
(1) Oxaloacetate + Acetyl-CoA <=> Citrate. Citrate + CoA <=> Acetyl-CoA + H2O + Oxaloacetate (R00351, EC 2.3.3.1). Catalysed by citrate synthase: gltA (O165_014750).
(2) Citrate <=> Isocitrate. Reaction R01325 then R01900 or R01324.
(3) Isocitrate <=> 2-Oxoglutarate. Isocitrate + NADP+ <=> Oxalosuccinate + NADPH + H+ (R01899, EC 1.1.1.42). Catalysed by isocitrate dehydrogenase: O165_006070. Then: Oxalosuccinate <=> 2-Oxoglutarate + CO2 (R00268, EC 1.1.1.42). Catalysed by isocitrate dehydrogenase: O165_006070. Alternatively: Isocitrate + NADP+ <=> 2-Oxoglutarate + CO2 + NADPH + H+ (R00267, EC 1.1.1.42). Catalysed by isocitrate dehydrogenase: O165_006070.

Citrate cycle, second carbon oxidation, 2-oxoglutarate => oxaloacetate (module M00011, complete in this genome)
(1) 2-Oxoglutarate + Enzyme N6-(lipoyl)lysine => [Dihydrolipoyllysine-residue succinyltransferase] S-succinyldihydrolipoyllysine. Reaction R00621 then R03316 or R01700.
(2) [Dihydrolipoyllysine-residue succinyltransferase] S-succinyldihydrolipoyllysine => Succinyl-CoA + Enzyme N6-(dihydrolipoyl)lysine. Succinyl-CoA + Enzyme N6-(dihydrolipoyl)lysine <=> CoA + [Dihydrolipoyllysine-residue succinyltransferase] S-succinyldihydrolipoyllysine (R02570, EC 2.3.1.61). Catalysed by 2-oxoglutarate dehydrogenase E2 component (dihydrolipoamide succinyltransferase): O165_014720.
(3) Enzyme N6-(dihydrolipoyl)lysine <=> Enzyme N6-(lipoyl)lysine. Reaction R07618 (O165_014715, O165_015640, O165_022995), as in step 4 of module M00036.
(4) Succinyl-CoA <=> Succinate. ATP + Succinate + CoA <=> ADP + Orthophosphate + Succinyl-CoA (R00405, EC 6.2.1.5). Catalysed by succinyl-CoA synthetase beta subunit: sucC (O165_014710). Alternatively: Succinyl-CoA + Acetate <=> Acetyl-CoA + Succinate (R10343, EC 2.8.3.18). Catalysed by succinyl-CoA:acetate CoA-transferase: O165_024760.
(5) Succinate <=> Fumarate. Quinone + Succinate <=> Hydroquinone + Fumarate (R02164, EC 1.3.5.1). Catalysed by succinate dehydrogenase flavoprotein subunit: sdhA (O165_014735); succinate dehydrogenase iron-sulfur subunit: sdhB (O165_014730); succinate dehydrogenase cytochrome b subunit: O165_014745; succinate dehydrogenase membrane anchor subunit: O165_014740.
(6) Fumarate <=> (S)-Malate. Reaction R01082.
(7) (S)-Malate <=> Oxaloacetate. Reaction R00342 or R00361.

UDP-GlcNAc biosynthesis, prokaryotes, Fru-6P => UDP-GlcNAc (module M00909, complete in this genome)
(1) D-Fructose 6-phosphate <=> D-Glucosamine 6-phosphate. L-Glutamine + D-Fructose 6-phosphate <=> L-Glutamate + D-Glucosamine 6-phosphate (R00768, EC 2.6.1.16). Catalysed by glutamine---fructose-6-phosphate transaminase (isomerizing): O165_017730.
(2) D-Glucosamine 6-phosphate <=> alpha-D-Glucosamine 1-phosphate. alpha-D-Glucosamine 1-phosphate <=> D-Glucosamine 6-phosphate (R02060, EC 5.4.2.10). Catalysed by phosphoglucosamine mutase: glmM (O165_019725).
(3) alpha-D-Glucosamine 1-phosphate <=> N-Acetyl-alpha-D-glucosamine 1-phosphate. Acetyl-CoA + alpha-D-Glucosamine 1-phosphate <=> CoA + N-Acetyl-alpha-D-glucosamine 1-phosphate (R05332, EC 2.3.1.157). Catalysed by bifunctional UDP-N-acetylglucosamine pyrophosphorylase / glucosamine-1-phosphate N-acetyltransferase: glmU (O165_023380).
(4) N-Acetyl-alpha-D-glucosamine 1-phosphate <=> UDP-N-acetyl-alpha-D-glucosamine. UTP + N-Acetyl-alpha-D-glucosamine 1-phosphate <=> Diphosphate + UDP-N-acetyl-alpha-D-glucosamine (R00416, EC 2.7.7.23). Catalysed by bifunctional UDP-N-acetylglucosamine pyrophosphorylase / glucosamine-1-phosphate N-acetyltransferase: glmU.

Tryptophan biosynthesis, chorismate => tryptophan (module M00023, complete in this genome)
(1) Chorismate <=> Anthranilate. Reaction R00985 or R00986.
(2) Anthranilate <=> N-(5-Phospho-D-ribosyl)anthranilate. N-(5-Phospho-D-ribosyl)anthranilate + Diphosphate <=> Anthranilate + 5-Phospho-alpha-D-ribose 1-diphosphate (R01073, EC 2.4.2.18). Catalysed by anthranilate phosphoribosyltransferase: trpD (O165_026065).
(3) N-(5-Phospho-D-ribosyl)anthranilate <=> 1-(2-Carboxyphenylamino)-1-deoxy-D-ribulose 5-phosphate. Reaction R03509.
(4) 1-(2-Carboxyphenylamino)-1-deoxy-D-ribulose 5-phosphate <=> Indoleglycerol phosphate. 1-(2-Carboxyphenylamino)-1-deoxy-D-ribulose 5-phosphate <=> Indoleglycerol phosphate + CO2 + H2O (R03508, EC 4.1.1.48). Catalysed by indole-3-glycerol phosphate synthase: trpC (O165_026070).
(5) Indoleglycerol phosphate <=> L-Tryptophan. L-Serine + Indoleglycerol phosphate <=> L-Tryptophan + D-Glyceraldehyde 3-phosphate + H2O (R02722, EC 4.2.1.20). Catalysed by tryptophan synthase alpha chain: trpA (O165_023930).

Phenylalanine biosynthesis, chorismate => phenylpyruvate => phenylalanine (module M00024, complete in this genome)
(1) Chorismate <=> Prephenate (R01715, EC 5.4.99.5). Catalysed by chorismate mutase / prephenate dehydratase: O165_002580.
(2) Prephenate <=> Phenylpyruvate. Prephenate <=> Phenylpyruvate + H2O + CO2 (R01373, EC 4.2.1.51). Catalysed by chorismate mutase / prephenate dehydratase: O165_002580.
(3) Phenylpyruvate <=> L-Phenylalanine. L-Phenylalanine + 2-Oxoglutarate <=> Phenylpyruvate + L-Glutamate (R00694, EC 2.6.1.1, 2.6.1.57, 2.6.1.9). Catalysed by aspartate aminotransferase: O165_002430, O165_005925; aspartate aminotransferase: O165_015800; histidinol-phosphate aminotransferase: O165_028960; aromatic-amino-acid transaminase: O165_008700.

Ornithine biosynthesis, glutamate => ornithine (module M00028, complete in this genome)
(1) L-Glutamate <=> N-Acetyl-L-glutamate. Acetyl-CoA + L-Glutamate <=> CoA + N-Acetyl-L-glutamate (R00259, EC 2.3.1.1). Catalysed by glutamate N-acetyltransferase / amino-acid N-acetyltransferase: argJ (O165_028650).
(2) N-Acetyl-L-glutamate <=> N-Acetyl-L-glutamate 5-phosphate. Reaction R02649.
(3) N-Acetyl-L-glutamate 5-phosphate <=> N-Acetyl-L-glutamate 5-semialdehyde. Reaction R03443.
(4) N-Acetyl-L-glutamate 5-semialdehyde <=> N-Acetylornithine. N-Acetylornithine + 2-Oxoglutarate <=> N-Acetyl-L-glutamate 5-semialdehyde + L-Glutamate (R02283, EC 2.6.1.11). Catalysed by acetylornithine/N-succinyldiaminopimelate aminotransferase: O165_025795.
(5) N-Acetylornithine <=> L-Ornithine. N-Acetylornithine + L-Glutamate <=> L-Ornithine + N-Acetyl-L-glutamate (R02282, EC 2.3.1.35). Catalysed by glutamate N-acetyltransferase / amino-acid N-acetyltransferase: argJ.

Proline biosynthesis, glutamate => proline (module M00015, complete in this genome)
(1) L-Glutamate <=> L-Glutamyl 5-phosphate. ATP + L-Glutamate <=> ADP + L-Glutamyl 5-phosphate (R00239, EC 2.7.2.11). Catalysed by glutamate 5-kinase: O165_027525.
(2) L-Glutamyl 5-phosphate <=> L-Glutamate 5-semialdehyde. L-Glutamate 5-semialdehyde + Orthophosphate + NADP+ <=> L-Glutamyl 5-phosphate + NADPH + H+ (R03313, EC 1.2.1.41). Catalysed by glutamate-5-semialdehyde dehydrogenase: O165_026815.
(3) L-Glutamate 5-semialdehyde <=> (S)-1-Pyrroline-5-carboxylate. L-Glutamate 5-semialdehyde <=> (S)-1-Pyrroline-5-carboxylate + H2O (R03314). Non-enzymatic.
(4) (S)-1-Pyrroline-5-carboxylate <=> L-Proline. L-Proline + NADP+ <=> (S)-1-Pyrroline-5-carboxylate + NADPH + H+ (R01251, EC 1.5.1.2). Catalysed by pyrroline-5-carboxylate reductase: O165_007405, O165_021315.

UDP-Glc biosynthesis, Glc => UDP-Glc (module M00549, complete in this genome)
(1) alpha-D-Glucose <=> alpha-D-Glucose 6-phosphate. ATP + alpha-D-Glucose <=> ADP + alpha-D-Glucose 6-phosphate (R01786, EC 2.7.1.2). Catalysed by glucokinase: O165_017900.
(2) alpha-D-Glucose 6-phosphate <=> D-Glucose 1-phosphate. D-Glucose 1-phosphate <=> alpha-D-Glucose 6-phosphate (R00959, EC 5.4.2.2). Catalysed by phosphomannomutase / phosphoglucomutase: O165_022595.
(3) D-Glucose 1-phosphate <=> UDP-glucose. UTP + D-Glucose 1-phosphate <=> Diphosphate + UDP-glucose (R00289, EC 2.7.7.9). Catalysed by UTP--glucose-1-phosphate uridylyltransferase: O165_012860.

Assimilatory sulfate reduction, sulfate => H2S (module M00176, complete in this genome)
(1) Sulfate <=> Adenylyl sulfate. ATP + Sulfate <=> Diphosphate + Adenylyl sulfate (R00529, EC 2.7.7.4). Catalysed by bifunctional enzyme CysN/CysC: O165_028445.
(2) Adenylyl sulfate <=> 3'-Phosphoadenylyl sulfate. ATP + Adenylyl sulfate <=> ADP + 3'-Phosphoadenylyl sulfate (R00509, EC 2.7.1.25). Catalysed by bifunctional enzyme CysN/CysC: O165_028445.
(3) 3'-Phosphoadenylyl sulfate <=> Sulfite. Reaction R02021.
(4) Sulfite <=> Hydrogen sulfide. Reaction R00858 or R00859.

Leucine biosynthesis, 2-oxoisovalerate => 2-oxoisocaproate (module M00432, complete in this genome)
(1) 3-Methyl-2-oxobutanoic acid + Acetyl-CoA <=> alpha-Isopropylmalate. Reaction R01213.
(2) alpha-Isopropylmalate => (2R,3S)-3-Isopropylmalate. alpha-Isopropylmalate <=> 2-Isopropylmaleate + H2O (R03968, EC 4.2.1.33). Catalysed by 3-isopropylmalate/(R)-2-methylmalate dehydratase large subunit: O165_015140; 3-isopropylmalate/(R)-2-methylmalate dehydratase small subunit: O165_015135. Then: (2R,3S)-3-Isopropylmalate <=> 2-Isopropylmaleate + H2O (R04001, EC 4.2.1.33). Catalysed by 3-isopropylmalate/(R)-2-methylmalate dehydratase large subunit: O165_015140; 3-isopropylmalate/(R)-2-methylmalate dehydratase small subunit: O165_015135.
(3) (2R,3S)-3-Isopropylmalate <=> 4-Methyl-2-oxopentanoate. Reaction R04426 then R01652.

dTDP-L-Rha biosynthesis, Glc-1P => dTDP-L-Rha (module M00793, complete in this genome)
(1) D-Glucose 1-phosphate <=> dTDP-glucose. Reaction R02328.
(2) dTDP-glucose <=> dTDP-4-oxo-6-deoxy-D-glucose. dTDP-glucose <=> dTDP-4-oxo-6-deoxy-D-glucose + H2O (R06513, EC 4.2.1.46). Catalysed by dTDP-glucose 4,6-dehydratase: O165_025235.
(3) dTDP-4-oxo-6-deoxy-D-glucose <=> dTDP-4-dehydro-beta-L-rhamnose (R06514, EC 5.1.3.13). Catalysed by dTDP-4-dehydrorhamnose 3,5-epimerase: O165_002705.
(4) dTDP-4-dehydro-beta-L-rhamnose <=> dTDP-L-rhamnose. Reaction R02777.

Proline degradation, proline => glutamate (module M00970, complete in this genome)
(1) L-Proline <=> (S)-1-Pyrroline-5-carboxylate. L-Proline + Quinone <=> (S)-1-Pyrroline-5-carboxylate + Hydroquinone (R01253, EC 1.5.5.2). Catalysed by RHH-type transcriptional regulator, proline utilization regulon repressor / proline dehydrogenase / delta 1-pyrroline-5-carboxylate dehydrogenase: putA (O165_020460).
(2) (S)-1-Pyrroline-5-carboxylate <=> L-Glutamate 5-semialdehyde. L-Glutamate 5-semialdehyde <=> (S)-1-Pyrroline-5-carboxylate + H2O (R03314). Non-enzymatic.
(3) L-Glutamate 5-semialdehyde <=> L-Glutamate. L-Glutamate 5-semialdehyde + NADP+ + H2O <=> L-Glutamate + NADPH + H+ (R13148, EC 1.2.1.88). Catalysed by RHH-type transcriptional regulator, proline utilization regulon repressor / proline dehydrogenase / delta 1-pyrroline-5-carboxylate dehydrogenase: putA.

UDP-GlcA/GalA biosynthesis, UDP-Glc => UDP-GlcA => UDP-GalA (module M00999, complete in this genome)
(1) UDP-glucose <=> UDP-glucuronate. UDP-glucose + H2O + 2 NAD+ <=> UDP-glucuronate + 2 NADH + 2 H+ (R00286, EC 1.1.1.22). Catalysed by UDPglucose 6-dehydrogenase: O165_008290.
(2) UDP-glucuronate <=> UDP-D-galacturonate (R01385, EC 5.1.3.6). Catalysed by UDP-glucuronate 4-epimerase: O165_002765, O165_008285.

UDP-MurNAc biosynthesis, anhMurNAc => UDP-MurNAc (module M00996, complete in this genome)
(1) 1,6-Anhydro-N-acetyl-beta-muramate <=> N-Acetylmuramic acid 6-phosphate. Reaction R12755.
(2) N-Acetylmuramic acid 6-phosphate <=> N-Acetylmuramate. Reaction R11785.
(3) N-Acetylmuramate <=> N-Acetylmuramic acid alpha-1-phosphate. N-Acetylmuramate + ATP <=> N-Acetylmuramic acid alpha-1-phosphate + ADP (R11024, EC 2.7.1.221). Catalysed by N-acetylmuramate 1-kinase: O165_025985.
(4) N-Acetylmuramic acid alpha-1-phosphate <=> UDP-N-acetylmuramate. N-Acetylmuramic acid alpha-1-phosphate + UTP <=> UDP-N-acetylmuramate + Diphosphate (R11025, EC 2.7.7.99). Catalysed by N-acetyl-alpha-D-muramate 1-phosphate uridylyltransferase: O165_025990.

Tetrahydrofolate biosynthesis, GTP => THF (module M00126, partly present)
(1) GTP <=> Formamidopyrimidine nucleoside triphosphate. Reaction R00428 (O165_002820, O165_022975), as in step 1 of module M00988.
(2) Formamidopyrimidine nucleoside triphosphate <=> 2,5-Diaminopyrimidine nucleoside triphosphate. Reaction R05046 (O165_002820, O165_022975), as in step 2 of module M00988.
(3) 2,5-Diaminopyrimidine nucleoside triphosphate <=> 2,5-Diamino-6-(5'-triphosphoryl-3',4'-trihydroxy-2'-oxopentyl)-amino-4-oxopyrimidine. Reaction R05048 (O165_002820, O165_022975), as in step 3 of module M00988.
(4) 2,5-Diamino-6-(5'-triphosphoryl-3',4'-trihydroxy-2'-oxopentyl)-amino-4-oxopyrimidine <=> 7,8-Dihydroneopterin 3'-triphosphate. Reaction R04639 (O165_002820, O165_022975), as in step 4 of module M00988.
(5) 7,8-Dihydroneopterin 3'-triphosphate <=> Dihydroneopterin phosphate. Reaction R04638.
(6) Dihydroneopterin phosphate <=> 7,8-Dihydroneopterin. Reaction R04621.
(7) 7,8-Dihydroneopterin <=> 6-(Hydroxymethyl)-7,8-dihydropterin. 7,8-Dihydroneopterin <=> Glycolaldehyde + 6-(Hydroxymethyl)-7,8-dihydropterin (R03504, EC 4.1.2.25). Catalysed by 7,8-dihydroneopterin aldolase/epimerase/oxygenase: O165_025920.
(8) 6-(Hydroxymethyl)-7,8-dihydropterin <=> 6-Hydroxymethyl-7,8-dihydropterin diphosphate. ATP + 6-(Hydroxymethyl)-7,8-dihydropterin <=> AMP + 6-Hydroxymethyl-7,8-dihydropterin diphosphate (R03503, EC 2.7.6.3). Catalysed by 2-amino-4-hydroxy-6-hydroxymethyldihydropteridine diphosphokinase: O165_019605.
(9) From the product of step 7: 6-(Hydroxymethyl)-7,8-dihydropterin <=> Dihydropteroate. 6-(Hydroxymethyl)-7,8-dihydropterin + 4-Aminobenzoate <=> Dihydropteroate + H2O (R03066, EC 2.5.1.15). Catalysed by dihydropteroate synthase: folP (O165_019730).
(10) From the product of step 8: 6-Hydroxymethyl-7,8-dihydropterin diphosphate <=> Dihydropteroate. 6-Hydroxymethyl-7,8-dihydropterin diphosphate + 4-Aminobenzoate <=> Diphosphate + Dihydropteroate (R03067, EC 2.5.1.15). Catalysed by dihydropteroate synthase: folP.
(11) Dihydropteroate <=> Dihydrofolate. ATP + Dihydropteroate + L-Glutamate <=> ADP + Orthophosphate + Dihydrofolate (R02237, EC 6.3.2.12, 6.3.2.17). Catalysed by dihydrofolate synthase / folylpolyglutamate synthase: O165_015080.
(12) Dihydrofolate <=> Tetrahydrofolate. Reaction R00936 or R00939.

C5 isoprenoid biosynthesis, non-mevalonate pathway (module M00096, partly present)
(1) D-Glyceraldehyde 3-phosphate + Pyruvate <=> 1-Deoxy-D-xylulose 5-phosphate. Pyruvate + D-Glyceraldehyde 3-phosphate <=> 1-Deoxy-D-xylulose 5-phosphate + CO2 (R05636, EC 2.2.1.7). Catalysed by 1-deoxy-D-xylulose-5-phosphate synthase: O165_026640.
(2) 1-Deoxy-D-xylulose 5-phosphate <=> 2-C-Methyl-D-erythritol 4-phosphate. 2-C-Methyl-D-erythritol 4-phosphate + NADP+ <=> 1-Deoxy-D-xylulose 5-phosphate + NADPH + H+ (R05688, EC 1.1.1.267). Catalysed by 1-deoxy-D-xylulose-5-phosphate reductoisomerase: O165_017335.
(3) 2-C-Methyl-D-erythritol 4-phosphate <=> 4-(Cytidine 5'-diphospho)-2-C-methyl-D-erythritol. 2-C-Methyl-D-erythritol 4-phosphate + CTP <=> 4-(Cytidine 5'-diphospho)-2-C-methyl-D-erythritol + Diphosphate (R05633, EC 2.7.7.60). Catalysed by 2-C-methyl-D-erythritol 4-phosphate cytidylyltransferase: ispD (O165_017255).
(4) 4-(Cytidine 5'-diphospho)-2-C-methyl-D-erythritol <=> 2-Phospho-4-(cytidine 5'-diphospho)-2-C-methyl-D-erythritol. 4-(Cytidine 5'-diphospho)-2-C-methyl-D-erythritol + ATP <=> 2-Phospho-4-(cytidine 5'-diphospho)-2-C-methyl-D-erythritol + ADP (R05634, EC 2.7.1.148). Catalysed by 4-diphosphocytidyl-2-C-methyl-D-erythritol kinase: O165_027700.
(5) 2-Phospho-4-(cytidine 5'-diphospho)-2-C-methyl-D-erythritol <=> 2-C-Methyl-D-erythritol 2,4-cyclodiphosphate. 2-Phospho-4-(cytidine 5'-diphospho)-2-C-methyl-D-erythritol <=> 2-C-Methyl-D-erythritol 2,4-cyclodiphosphate + CMP (R05637, EC 4.6.1.12). Catalysed by 2-C-methyl-D-erythritol 2,4-cyclodiphosphate synthase: ispF (O165_017235).
(6) 2-C-Methyl-D-erythritol 2,4-cyclodiphosphate <=> 1-Hydroxy-2-methyl-2-butenyl 4-diphosphate. 2-C-Methyl-D-erythritol 2,4-cyclodiphosphate + 2 Reduced ferredoxin <=> 1-Hydroxy-2-methyl-2-butenyl 4-diphosphate + H2O + 2 Oxidized ferredoxin (R08689, EC 1.17.7.1). Catalysed by (E)-4-hydroxy-3-methylbut-2-enyl-diphosphate synthase: O165_018335. Alternatively: 1-Hydroxy-2-methyl-2-butenyl 4-diphosphate + H2O + Oxidized flavodoxin <=> 2-C-Methyl-D-erythritol 2,4-cyclodiphosphate + Reduced flavodoxin (R10859, EC 1.17.7.3). Catalysed by (E)-4-hydroxy-3-methylbut-2-enyl-diphosphate synthase: O165_018335.
(7) 1-Hydroxy-2-methyl-2-butenyl 4-diphosphate <=> Isopentenyl diphosphate. 1-Hydroxy-2-methyl-2-butenyl 4-diphosphate + 2 Reduced ferredoxin + 2 H+ <=> Isopentenyl diphosphate + 2 Oxidized ferredoxin + H2O (R05884, EC 1.17.7.4). Catalysed by 4-hydroxy-3-methylbut-2-en-1-yl diphosphate reductase: ispH (O165_019055).
(8) Isopentenyl diphosphate <=> Dimethylallyl diphosphate. Reaction R01123.

Lysine degradation, bacteria, L-lysine => D-lysine => succinate (module M00960, partly present)
(1) L-Lysine <=> D-Lysine. Reaction R00460.
(2) D-Lysine <=> 6-Amino-2-oxohexanoate (R13034). Catalysed by D-lysine oxidase: O165_008470.
(3) 6-Amino-2-oxohexanoate <=> Delta1-Piperideine-2-carboxylate. 6-Amino-2-oxohexanoate <=> Delta1-Piperideine-2-carboxylate + H2O (R04175). Non-enzymatic.
(4) Delta1-Piperideine-2-carboxylate <=> L-Pipecolate. L-Pipecolate + NADP+ <=> Delta1-Piperideine-2-carboxylate + NADPH + H+ (R02203, EC 1.5.1.21). Catalysed by delta1-piperideine-2-carboxylate reductase: O165_008495.
(5) L-Pipecolate <=> (S)-2,3,4,5-Tetrahydropyridine-2-carboxylate. (S)-2,3,4,5-Tetrahydropyridine-2-carboxylate <=> L-Pipecolate (R08414). Catalysed by L-pipecolate oxidase: O165_024655.
(6) (S)-2,3,4,5-Tetrahydropyridine-2-carboxylate <=> L-2-Aminoadipate 6-semialdehyde. Reaction R02317.
(7) L-2-Aminoadipate 6-semialdehyde <=> L-2-Aminoadipate (R13037). Catalysed by L-aminoadipate-semialdehyde dehydrogenase: O165_024650.
(8) L-2-Aminoadipate <=> 2-Oxoadipate. L-2-Aminoadipate + 2-Oxoglutarate <=> 2-Oxoadipate + L-Glutamate (R01939, EC 2.6.1.39). Catalysed by 2-aminoadipate transaminase: O165_013335.
(9) 2-Oxoadipate <=> (R)-2-Hydroxyglutarate. 2-Oxoadipate + Oxygen <=> (R)-2-Hydroxyglutarate + CO2 (R13011, EC 1.13.11.93). Catalysed by 2-oxoadipate dioxygenase/decarboxylase: O165_024640.
(10) (R)-2-Hydroxyglutarate <=> 2-Oxoglutarate (R13036, EC 1.1.-.-). Catalysed by (R)-2-hydroxyglutarate dehydrogenase: O165_015820.
(11) 2-Oxoglutarate <=> Succinate. Reaction R12216 (O165_009775), as in step 5 of module M00957.

Phenylacetate degradation, phenylaxetate => acetyl-CoA/succinyl-CoA (module M00878, partly present)
(1) Phenylacetic acid <=> Phenylacetyl-CoA. ATP + Phenylacetic acid + CoA <=> AMP + Diphosphate + Phenylacetyl-CoA (R02539, EC 6.2.1.30). Catalysed by phenylacetate-CoA ligase: O165_009535.
(2) Phenylacetyl-CoA <=> 2-(1,2-Epoxy-1,2-dihydrophenyl)acetyl-CoA. Phenylacetyl-CoA + Oxygen + NADPH + H+ <=> 2-(1,2-Epoxy-1,2-dihydrophenyl)acetyl-CoA + H2O + NADP+ (R09838, EC 1.14.13.149). Catalysed by ring-1,2-phenylacetyl-CoA epoxidase subunit PaaB: paaB (O165_009525); ring-1,2-phenylacetyl-CoA epoxidase subunit PaaD: O165_009515.
(3) 2-(1,2-Epoxy-1,2-dihydrophenyl)acetyl-CoA <=> 2-Oxepin-2(3H)-ylideneacetyl-CoA (R09837, EC 5.3.3.18). Catalysed by 2-(1,2-epoxy-1,2-dihydrophenyl)acetyl-CoA isomerase: O165_009555.
(4) 2-Oxepin-2(3H)-ylideneacetyl-CoA <=> 3-Oxo-5,6-dehydrosuberyl-CoA semialdehyde. Reaction R09836.
(5) 3-Oxo-5,6-dehydrosuberyl-CoA semialdehyde <=> 3-Oxo-5,6-dehydrosuberyl-CoA. Reaction R09820.
(6) 3-Oxo-5,6-dehydrosuberyl-CoA <=> 5-Carboxy-2-pentenoyl-CoA. 3-Oxo-5,6-dehydrosuberyl-CoA + CoA <=> 5-Carboxy-2-pentenoyl-CoA + Acetyl-CoA (R09839, EC 2.3.1.223). Catalysed by 2-(1,2-epoxy-1,2-dihydrophenyl)acetyl-CoA isomerase: O165_009555.
(7) 5-Carboxy-2-pentenoyl-CoA <=> (3S)-3-Hydroxyadipyl-CoA. 5-Carboxy-2-pentenoyl-CoA + H2O <=> (3S)-3-Hydroxyadipyl-CoA (R06942, EC 4.2.1.17). Catalysed by enoyl-CoA hydratase: O165_009560, O165_009855, O165_014285, O165_024265; 3-hydroxyacyl-CoA dehydrogenase / enoyl-CoA hydratase / 3-hydroxybutyryl-CoA epimerase / enoyl-CoA isomerase: fadB.
(8) (3S)-3-Hydroxyadipyl-CoA <=> 3-Oxoadipyl-CoA. (3S)-3-Hydroxyadipyl-CoA + NAD+ <=> 3-Oxoadipyl-CoA + NADH + H+ (R06941, EC 1.1.1.157, 1.1.1.35). Catalysed by 3-hydroxybutyryl-CoA dehydrogenase: O165_007655, O165_009550, O165_009850, O165_024260; 3-hydroxyacyl-CoA dehydrogenase / enoyl-CoA hydratase / 3-hydroxybutyryl-CoA epimerase / enoyl-CoA isomerase: fadB.
(9) 3-Oxoadipyl-CoA <=> Succinyl-CoA. Succinyl-CoA + Acetyl-CoA <=> CoA + 3-Oxoadipyl-CoA (R00829, EC 2.3.1.16). Catalysed by acetyl-CoA acyltransferase: fadA.

Adenine ribonucleotide degradation, AMP => Urate (module M00958, partly present)
(1) AMP <=> IMP. Reaction R00181.
(2) IMP <=> Inosine. IMP + H2O <=> Inosine + Orthophosphate (R01126, EC 3.1.3.5). Catalysed by 5'/3'-nucleotidase: O165_005935, O165_017225.
(3) From the substrate of step 1: AMP <=> Adenosine. AMP + H2O <=> Adenosine + Orthophosphate (R00183, EC 3.1.3.5). Catalysed by 5'/3'-nucleotidase: O165_005935, O165_017225.
(4) Adenosine <=> Inosine. Adenosine + H2O <=> Inosine + Ammonia (R01560, EC 3.5.4.4). Catalysed by purine-nucleoside/S-methyl-5'-thioadenosine phosphorylase / adenosine deaminase: O165_019005.
(5) Inosine <=> Hypoxanthine. Inosine + Orthophosphate <=> Hypoxanthine + alpha-D-Ribose 1-phosphate (R01863, EC 2.4.2.1). Catalysed by purine-nucleoside/S-methyl-5'-thioadenosine phosphorylase / adenosine deaminase: O165_019005; purine/pyrimidine-nucleoside phosphorylase: O165_004235.
(6) Hypoxanthine <=> Xanthine. Hypoxanthine + NAD+ + H2O <=> Xanthine + NADH + H+ (R01768, EC 1.17.1.4). Catalysed by xanthine dehydrogenase large subunit: O165_004080; xanthine dehydrogenase YagT iron-sulfur-binding subunit: O165_005190.
(7) Xanthine <=> Urate. Xanthine + NAD+ + H2O <=> Urate + NADH + H+ (R02103, EC 1.17.1.4). Catalysed by xanthine dehydrogenase large subunit: O165_004080; xanthine dehydrogenase YagT iron-sulfur-binding subunit: O165_005190.

Pimeloyl-ACP biosynthesis, BioC-BioH pathway, malonyl-ACP => pimeloyl-ACP (module M00572, partly present)
(1) Malonyl-[acyl-carrier protein] <=> Malonyl-[acp] methyl ester. S-Adenosyl-L-methionine + Malonyl-[acyl-carrier protein] <=> S-Adenosyl-L-homocysteine + Malonyl-[acp] methyl ester (R09543, EC 2.1.1.197). Catalysed by malonyl-CoA O-methyltransferase: O165_025760.
(2) Malonyl-[acp] methyl ester <=> 3-Ketoglutaryl-[acp] methyl ester. Malonyl-[acp] methyl ester + Malonyl-[acyl-carrier protein] <=> 3-Ketoglutaryl-[acp] methyl ester + CO2 + Acyl-carrier protein (R10115, EC 2.3.1.179, 2.3.1.41). Catalysed by 3-oxoacyl-[acyl-carrier-protein] synthase I: O165_014650; 3-oxoacyl-[acyl-carrier-protein] synthase II: O165_003710.
(3) 3-Ketoglutaryl-[acp] methyl ester <=> 3-Hydroxyglutaryl-[acp] methyl ester. 3-Ketoglutaryl-[acp] methyl ester + NADPH + H+ <=> 3-Hydroxyglutaryl-[acp] methyl ester + NADP+ (R10116, EC 1.1.1.100). Catalysed by 3-oxoacyl-[acyl-carrier protein] reductase: O165_008840, fabG.
(4) 3-Hydroxyglutaryl-[acp] methyl ester <=> Enoylglutaryl-[acp] methyl ester. Reaction R10117.
(5) Enoylglutaryl-[acp] methyl ester <=> Glutaryl-[acp] methyl ester. Reaction R10118.
(6) Glutaryl-[acp] methyl ester <=> 3-Ketopimeloyl-[acp] methyl ester. Glutaryl-[acp] methyl ester + Malonyl-[acyl-carrier protein] <=> 3-Ketopimeloyl-[acp] methyl ester + CO2 + Acyl-carrier protein (R10119, EC 2.3.1.179, 2.3.1.41). Catalysed by 3-oxoacyl-[acyl-carrier-protein] synthase I: O165_014650; 3-oxoacyl-[acyl-carrier-protein] synthase II: O165_003710.
(7) 3-Ketopimeloyl-[acp] methyl ester <=> 3-Hydroxypimeloyl-[acp] methyl ester. 3-Ketopimeloyl-[acp] methyl ester + NADPH + H+ <=> 3-Hydroxypimeloyl-[acp] methyl ester + NADP+ (R10120, EC 1.1.1.100). Catalysed by 3-oxoacyl-[acyl-carrier protein] reductase: O165_008840, fabG.
(8) 3-Hydroxypimeloyl-[acp] methyl ester <=> Enoylpimeloyl-[acp] methyl ester. Reaction R10121.
(9) Enoylpimeloyl-[acp] methyl ester <=> Pimeloyl-[acyl-carrier protein] methyl ester. Reaction R10122.
(10) Pimeloyl-[acyl-carrier protein] methyl ester <=> Pimeloyl-[acyl-carrier protein]. Reaction R09725.

GABA (gamma-Aminobutyrate) shunt (module M00027, partly present)
(1) L-Glutamate <=> 4-Aminobutanoate. Reaction R00261.
(2) 4-Aminobutanoate <=> Succinate semialdehyde. 4-Aminobutanoate + 2-Oxoglutarate <=> Succinate semialdehyde + L-Glutamate (R01648, EC 2.6.1.19). Catalysed by 5-aminovalerate/4-aminobutyrate aminotransferase: O165_022190. Alternatively: 4-Aminobutanoate + Pyruvate <=> Succinate semialdehyde + L-Alanine (R10178, EC 2.6.1.96). Catalysed by 4-aminobutyrate---pyruvate transaminase: O165_009765.
(3) Succinate semialdehyde <=> Succinate. Succinate semialdehyde + NAD+ + H2O <=> Succinate + NADH + H+ (R00713, EC 1.2.1.16, 1.2.1.24). Catalysed by succinate-semialdehyde dehydrogenase / glutarate-semialdehyde dehydrogenase: gabD; succinate-semialdehyde dehydrogenase: O165_008375. Alternatively: Succinate semialdehyde + NADP+ + H2O <=> Succinate + NADPH + H+ (R00714, EC 1.2.1.16, 1.2.1.79). Catalysed by succinate-semialdehyde dehydrogenase / glutarate-semialdehyde dehydrogenase: gabD; succinate-semialdehyde dehydrogenase: O165_008375.

Guanine ribonucleotide biosynthesis, IMP => GDP,GTP (module M00050, partly present)
(1) IMP <=> Xanthosine 5'-phosphate. IMP + NAD+ + H2O <=> Xanthosine 5'-phosphate + NADH + H+ (R01130, EC 1.1.1.205). Catalysed by IMP dehydrogenase: O165_017800.
